Tetrahydrobiopterin metabolism in Lactococcus lactis subsp cremoris A76
Subsystem of AGORA2 Lactococcus lactis subsp cremoris A76, a genome-scale metabolic model of Lactococcus lactis subsp cremoris A76, version 2.01. It holds 3 reactions and 2 genes.
Reactions are grouped by the subsystem they have in other AGORA2 strains.

- 6,7-dihydrobiopterin + H+ + NADH -> NAD+ + 5,6,7,8-tetrahydrobiopterin in the cytoplasm. 6, 7-Dihydropteridine Reductase (EC 1.5.1.34), encoded by LLH_RS01150. MetaNetX MNXR97436.
- GTP + H2O -> 7,8-dihydroneopterin 3-triphosphate(4-) + Formate + H+ in the cytoplasm. GTP Cyclohydrolase I (EC 3.5.4.16), encoded by LLH_RS06115. Rhea 17476; KEGG R00424; MetaNetX MNXR100453.
- 6,7-dihydrobiopterin + H+ + NADPH -> NADP+ + 5,6,7,8-tetrahydrobiopterin in the cytoplasm. NADPH:6, 7-Dihydropteridine Oxidoreductase Ec:1.5.1.34, encoded by LLH_RS01150. MetaNetX MNXR105334.